Organism: Bos taurus
Category: Metabolic
Propagated by homology from PW027177

## Summary
A triglyceride (TG, triacylglycerol, TAG, or triacylglyceride) is an ester derived from glycerol and three fatty acids. Triglycerides are the main constituents of body fat in humans and other animals, as well as vegetable fat. They are also present in the blood to enable the bidirectional transference of adipose fat and blood glucose from the liver, and are a major component of human skin oils (Wikipedia). De novo biosynthesis of triglycerides is also known as the phosphatidic acid pathway, and it is mainly associated with the liver and adipose tissue. All membrane-localized enzymes are coloured dark green in the image. First, dihydroxyacetone phosphate (or glycerone phosphate) from glycolysis is used by the cytosolic enzyme glycerol-3-phosphate dehydrogenase [NAD(+)] to synthesize sn-glycerol 3-phosphate. Second, the mitochondrial outer membrane enzyme glycerol-3-phosphate acyltransferase esterifies an acyl-group to the sn-1 position of sn-glycerol 3-phosphate to form 1-acyl-sn-glycerol 3-phosphate (lysophosphatidic acid or LPA). The next three steps are localized to the endoplasmic reticulum membrane. The enzyme 1-acyl-sn-glycerol-3-phosphate acyltransferase converts LPA into phosphatidic acid (1,2-diacyl-sn-glycerol 3-phosphate) by esterifying an acyl-group to the sn-2 position of the glycerol backbone. Next, magnesium-dependent phosphatidate phosphatase catalyzes the conversion of phosphatidic acid into diacylglycerol. Last, the enzyme diacylglycerol O-acyltransferase synthesizes triacylglycerol from diacylglycerol and a fatty acyl-CoA.

## Steps
1. NADH + Dihydroxyacetone phosphate + Hydrogen Ion => NAD + Glycerol 3-phosphate; catalysed by Glycerol-3-phosphate dehydrogenase [NAD(+)], cytoplasmic (GPD1)
2. Heneicosanoyl-CoA + Glycerol 3-phosphate => Coenzyme A + LPA(21:0/0:0); catalysed by Dihydroxyacetone phosphate acyltransferase (GNPAT)
3. Transport: LPA(21:0/0:0) [Mitochondrial Outer Membrane] => LPA(21:0/0:0) [Endoplasmic Reticulum Membrane]
4. Heneicosanoyl-CoA + LPA(21:0/0:0) => Coenzyme A + PA(21:0/21:0); catalysed by 1-acyl-sn-glycerol-3-phosphate acyltransferase alpha (AGPAT1)
5. Water + PA(21:0/21:0) => Phosphate + DG(21:0/21:0/0:0); catalysed by Lipin 1 (LPIN1)
6. Tridecanoyl-CoA + DG(21:0/21:0/0:0) => Coenzyme A + TG(21:0/21:0/13:0); catalysed by Diacylglycerol O-acyltransferase 1 (DGAT1)

## Linked pathways
Glycolysis via Dihydroxyacetone phosphate

## Proteins
Glycerol-3-phosphate dehydrogenase [NAD(+)], cytoplasmic (GPD1, Q5EA88); Dihydroxyacetone phosphate acyltransferase (GNPAT, A4IF87); Lipin 1 (LPIN1, E1BPE8); Diacylglycerol O-acyltransferase 1 (DGAT1, Q8MK44); 1-acyl-sn-glycerol-3-phosphate acyltransferase alpha (AGPAT1, Q95JH2)

## Metabolites
Coenzyme A; DG(21:0/21:0/0:0); Dihydroxyacetone phosphate; Glycerol 3-phosphate; Heneicosanoyl-CoA; Hydrogen Ion; LPA(21:0/0:0); NAD; NADH; PA(21:0/21:0); Phosphate; TG(21:0/21:0/13:0); Tridecanoyl-CoA; Water

## References
PMID 8944226

Pathway: De Novo Triacylglycerol Biosynthesis TG(21:0/21:0/13:0) (SMP0108336, PW109378)